Arnold2014_fum2_Cold_Loopless_100140 (HAHerrmann/FluxSamplingCol0Fum2): glycine synthesis
Organism: Arabidopsis thaliana
7 reactions and 17 genes.

1. Thr aldolase, EC 4.1.2.5
   Threonine => Acetaldehyde + Glycine  (cytosol)
   Genes: THA1 [AT1G08630] Closed in the default model.

2. ACD oxidoreductase, EC 1.2.1.3
   Acetaldehyde + Nicotinamide adenine dinucleotide + H2O, water => H+, proton + Acetate + Nicotinamide adenine dinucleotide - reduced  (cytosol)
   Genes: ALDH22A1 [AT3G66658] or ALDH2C4 [AT3G24503] or ALDH3F1 [AT4G36250] or ALDH3H1 [AT1G44170] or ALDH7B4 [AT1G54100] Closed in the default model.

3. Catalase, EC 1.11.1.6
   2 Hydrogen peroxide => O2, oxygen + 2 H2O, water  (chloroplast)
   Genes: 4*(CAT3 [AT1G20620] or CAT1 [AT1G20630] or CAT2 [AT4G35090])

4. GCA oxidase, EC 1.1.3.15
   O2, oxygen + Glycolate => Glyoxylate + Hydrogen peroxide  (chloroplast)
   Genes: GOX1 [AT3G14420] or GOX2 [AT3G14415]

5. Ser:GLX aminotransferase, EC 2.6.1.45
   Serine + Glyoxylate => Glycine + Hydroxypyruvate  (chloroplast)
   Genes: 2*(AGT [AT2G13360] Closed in the default model.

6. GCEA dehydrogenase, EC 1.1.1.29
   Nicotinamide adenine dinucleotide - reduced + H+, proton + Hydroxypyruvate => Glycerate + Nicotinamide adenine dinucleotide  (chloroplast)
   Genes: HPR [AT1G68010] Closed in the default model.

7. Glu:GLX aminotransferase, EC 2.6.1.4
   Glyoxylate + Glutamate => alpha-Ketoglutarate, 2-Oxoglutarate + Glycine  (chloroplast)
   Genes: GGT1 [AT1G23310] or AOAT2 [AT1G70580]